A KEGG organism pathway
Organism: Mesorhizobium sp. J8 (Prokaryotes > Bacteria > Alphaproteobacteria > Mesorhizobium) (part 1 of 3)
Derived from the reference map by orthology, which does not show that the pathway is active here.

Reaction sequence 1:
Step 1: Pyruvate <=> (S)-2-Acetolactate. (S)-2-Acetolactate + CO2 <=> 2 Pyruvate (R00226, EC 2.2.1.6). Catalysed by acetolactate synthase I/II/III large subunit: MJ8_04840, MJ8_10620, MJ8_41840, MJ8_43110; acetolactate synthase I/III small subunit: MJ8_41830.
Step 2: (S)-2-Acetolactate <=> 3-Hydroxy-3-methyl-2-oxobutanoic acid (R05071, EC 1.1.1.86). Catalysed by ketol-acid reductoisomerase: MJ8_41630.
Step 3: 3-Hydroxy-3-methyl-2-oxobutanoic acid <=> (R)-2,3-Dihydroxy-3-methylbutanoate. (R)-2,3-Dihydroxy-3-methylbutanoate + NADP+ <=> 3-Hydroxy-3-methyl-2-oxobutanoic acid + NADPH + H+ (R04440, EC 1.1.1.86). Catalysed by ketol-acid reductoisomerase: MJ8_41630.
  Alternative to steps 2-3: (S)-2-Acetolactate => (R)-2,3-Dihydroxy-3-methylbutanoate. (R)-2,3-Dihydroxy-3-methylbutanoate + NADP+ <=> (S)-2-Acetolactate + NADPH + H+ (R04439, EC 1.1.1.86). Catalysed by ketol-acid reductoisomerase: MJ8_41630.
Step 4: (R)-2,3-Dihydroxy-3-methylbutanoate <=> 3-Methyl-2-oxobutanoic acid. (R)-2,3-Dihydroxy-3-methylbutanoate <=> 3-Methyl-2-oxobutanoic acid + H2O (R04441, EC 4.2.1.9). Catalysed by dihydroxy-acid dehydratase: MJ8_06820, MJ8_39020.
Step 5: 3-Methyl-2-oxobutanoic acid <=> L-Valine. L-Valine + 2-Oxoglutarate <=> 3-Methyl-2-oxobutanoic acid + L-Glutamate (R01214, EC 2.6.1.42). Catalysed by branched-chain amino acid aminotransferase: MJ8_10170, MJ8_20620, MJ8_50280.
Step 6: New starting compound: 2-Oxobutanoate <=> (S)-2-Aceto-2-hydroxybutanoate. Pyruvate + 2-Oxobutanoate <=> (S)-2-Aceto-2-hydroxybutanoate + CO2 (R08648, EC 2.2.1.6). Catalysed by acetolactate synthase I/II/III large subunit: MJ8_04840, MJ8_10620, MJ8_41840, MJ8_43110; acetolactate synthase I/III small subunit: MJ8_41830.
Step 7: (S)-2-Aceto-2-hydroxybutanoate <=> (R)-3-Hydroxy-3-methyl-2-oxopentanoate (R05069, EC 1.1.1.86). Catalysed by ketol-acid reductoisomerase: MJ8_41630.
Step 8: (R)-3-Hydroxy-3-methyl-2-oxopentanoate <=> (R)-2,3-Dihydroxy-3-methylpentanoate. (R)-2,3-Dihydroxy-3-methylpentanoate + NADP+ <=> (R)-3-Hydroxy-3-methyl-2-oxopentanoate + NADPH + H+ (R05068, EC 1.1.1.86). Catalysed by ketol-acid reductoisomerase: MJ8_41630.
Step 9: (R)-2,3-Dihydroxy-3-methylpentanoate <=> (S)-3-Methyl-2-oxopentanoic acid. (R)-2,3-Dihydroxy-3-methylpentanoate <=> (S)-3-Methyl-2-oxopentanoic acid + H2O (R05070, EC 4.2.1.9). Catalysed by dihydroxy-acid dehydratase: MJ8_06820, MJ8_39020.
Step 10: (S)-3-Methyl-2-oxopentanoic acid <=> L-Isoleucine. L-Isoleucine + 2-Oxoglutarate <=> (S)-3-Methyl-2-oxopentanoic acid + L-Glutamate (R02199, EC 2.6.1.42). Catalysed by branched-chain amino acid aminotransferase: MJ8_10170, MJ8_20620, MJ8_50280.

Reaction sequence 2:
Step 1: 5-Phospho-alpha-D-ribose 1-diphosphate <=> 1-(5-Phospho-D-ribosyl)-ATP. 1-(5-Phospho-D-ribosyl)-ATP + Diphosphate <=> ATP + 5-Phospho-alpha-D-ribose 1-diphosphate (R01071, EC 2.4.2.17). Catalysed by ATP phosphoribosyltransferase: MJ8_12580; ATP phosphoribosyltransferase regulatory subunit: MJ8_12570.
Step 2: 1-(5-Phospho-D-ribosyl)-ATP <=> Phosphoribosyl-AMP. 1-(5-Phospho-D-ribosyl)-ATP + H2O <=> Phosphoribosyl-AMP + Diphosphate (R04035, EC 3.6.1.31). Catalysed by phosphoribosyl-ATP pyrophosphohydrolase: MJ8_02400.
Step 3: Phosphoribosyl-AMP <=> 5-(5-Phospho-D-ribosylaminoformimino)-1-(5-phosphoribosyl)-imidazole-4-carboxamide. Phosphoribosyl-AMP + H2O <=> 5-(5-Phospho-D-ribosylaminoformimino)-1-(5-phosphoribosyl)-imidazole-4-carboxamide (R04037, EC 3.5.4.19). Catalysed by phosphoribosyl-AMP cyclohydrolase: MJ8_38380.
Step 4: 5-(5-Phospho-D-ribosylaminoformimino)-1-(5-phosphoribosyl)-imidazole-4-carboxamide <=> N-(5'-Phospho-D-1'-ribulosylformimino)-5-amino-1-(5''-phospho-D-ribosyl)-4-imidazolecarboxamide (R04640, EC 5.3.1.16). Catalysed by phosphoribosylformimino-5-aminoimidazole carboxamide ribotide isomerase: MJ8_02430.
Step 5: N-(5'-Phospho-D-1'-ribulosylformimino)-5-amino-1-(5''-phospho-D-ribosyl)-4-imidazolecarboxamide <=> D-erythro-1-(Imidazol-4-yl)glycerol 3-phosphate. N-(5'-Phospho-D-1'-ribulosylformimino)-5-amino-1-(5''-phospho-D-ribosyl)-4-imidazolecarboxamide + L-Glutamine <=> D-erythro-1-(Imidazol-4-yl)glycerol 3-phosphate + 1-(5'-Phosphoribosyl)-5-amino-4-imidazolecarboxamide + L-Glutamate (R04558, EC 4.3.2.10). Catalysed by imidazole glycerol-phosphate synthase subunit HisF: MJ8_02410; imidazole glycerol-phosphate synthase subunit HisH: MJ8_02450.
Step 6: D-erythro-1-(Imidazol-4-yl)glycerol 3-phosphate <=> 3-(Imidazol-4-yl)-2-oxopropyl phosphate. D-erythro-1-(Imidazol-4-yl)glycerol 3-phosphate <=> 3-(Imidazol-4-yl)-2-oxopropyl phosphate + H2O (R03457, EC 4.2.1.19). Catalysed by imidazoleglycerol-phosphate dehydratase: MJ8_02470.
Step 7: 3-(Imidazol-4-yl)-2-oxopropyl phosphate <=> L-Histidinol phosphate. L-Histidinol phosphate + 2-Oxoglutarate <=> 3-(Imidazol-4-yl)-2-oxopropyl phosphate + L-Glutamate (R03243, EC 2.6.1.9). Catalysed by histidinol-phosphate aminotransferase: MJ8_13390, MJ8_21210, MJ8_39140, MJ8_57360.
Step 8: L-Histidinol phosphate <=> L-Histidinol. L-Histidinol phosphate + H2O <=> L-Histidinol + Orthophosphate (R03013, EC 3.1.3.15). Catalysed by histidinol-phosphatase: MJ8_53350.
Step 9: L-Histidinol <=> L-Histidinal. L-Histidinol + NAD+ <=> L-Histidinal + NADH + H+ (R03012, EC 1.1.1.23). Catalysed by histidinol dehydrogenase: MJ8_11100, MJ8_28410.
Step 10: L-Histidinal <=> L-Histidine. L-Histidinal + H2O + NAD+ <=> L-Histidine + NADH + H+ (R01163, EC 1.1.1.23). Catalysed by histidinol dehydrogenase: MJ8_11100, MJ8_28410.

Reaction sequence 3:
Step 1: Phosphoenolpyruvate + D-Erythrose 4-phosphate <=> 2-Dehydro-3-deoxy-D-arabino-heptonate 7-phosphate. Phosphoenolpyruvate + D-Erythrose 4-phosphate + H2O <=> 2-Dehydro-3-deoxy-D-arabino-heptonate 7-phosphate + Orthophosphate (R01826, EC 2.5.1.54). Catalysed by 3-deoxy-7-phosphoheptulonate synthase: MJ8_02620, MJ8_37690.
Step 2: 2-Dehydro-3-deoxy-D-arabino-heptonate 7-phosphate <=> 3-Dehydroquinate. 2-Dehydro-3-deoxy-D-arabino-heptonate 7-phosphate <=> 3-Dehydroquinate + Orthophosphate (R03083, EC 4.2.3.4). Catalysed by 3-dehydroquinate synthase: MJ8_57630.
Step 3: 3-Dehydroquinate <=> 3-Dehydroshikimate. 3-Dehydroquinate <=> 3-Dehydroshikimate + H2O (R03084, EC 4.2.1.10). Catalysed by 3-dehydroquinate dehydratase II: MJ8_32060.
Step 4: 3-Dehydroshikimate <=> Shikimate. Shikimate + NADP+ <=> 3-Dehydroshikimate + NADPH + H+ (R02413, EC 1.1.1.25). Catalysed by shikimate dehydrogenase: MJ8_00030.
Step 5: Shikimate <=> Shikimate 3-phosphate. ATP + Shikimate <=> ADP + Shikimate 3-phosphate (R02412, EC 2.7.1.71). Catalysed by shikimate kinase: MJ8_57640.
Step 6: Shikimate 3-phosphate <=> 5-O-(1-Carboxyvinyl)-3-phosphoshikimate. Phosphoenolpyruvate + Shikimate 3-phosphate <=> Orthophosphate + 5-O-(1-Carboxyvinyl)-3-phosphoshikimate (R03460, EC 2.5.1.19). Catalysed by 3-phosphoshikimate 1-carboxyvinyltransferase: MJ8_04880.
Step 7: 5-O-(1-Carboxyvinyl)-3-phosphoshikimate <=> Chorismate. 5-O-(1-Carboxyvinyl)-3-phosphoshikimate <=> Chorismate + Orthophosphate (R01714, EC 4.2.3.5). Catalysed by chorismate synthase: MJ8_19310.

Reaction sequence 4:
Step 1: Chorismate <=> Anthranilate. Chorismate + Ammonia <=> Anthranilate + Pyruvate + H2O (R00985, EC 4.1.3.27). Catalysed by anthranilate synthase: MJ8_51150. Alternatively: Chorismate + L-Glutamine <=> Anthranilate + Pyruvate + L-Glutamate (R00986, EC 4.1.3.27). Catalysed by anthranilate synthase: MJ8_51150.
Step 2: Anthranilate <=> N-(5-Phospho-D-ribosyl)anthranilate. N-(5-Phospho-D-ribosyl)anthranilate + Diphosphate <=> Anthranilate + 5-Phospho-alpha-D-ribose 1-diphosphate (R01073, EC 2.4.2.18). Catalysed by anthranilate phosphoribosyltransferase: MJ8_34480.
Step 3: N-(5-Phospho-D-ribosyl)anthranilate <=> 1-(2-Carboxyphenylamino)-1-deoxy-D-ribulose 5-phosphate (R03509, EC 5.3.1.24). Catalysed by phosphoribosylanthranilate isomerase: MJ8_02140.
Step 4: 1-(2-Carboxyphenylamino)-1-deoxy-D-ribulose 5-phosphate <=> Indoleglycerol phosphate. 1-(2-Carboxyphenylamino)-1-deoxy-D-ribulose 5-phosphate <=> Indoleglycerol phosphate + CO2 + H2O (R03508, EC 4.1.1.48). Catalysed by indole-3-glycerol phosphate synthase: MJ8_34490.
Step 5: Indoleglycerol phosphate <=> L-Tryptophan. L-Serine + Indoleglycerol phosphate <=> L-Tryptophan + D-Glyceraldehyde 3-phosphate + H2O (R02722, EC 4.2.1.20). Catalysed by tryptophan synthase alpha chain: MJ8_02160; tryptophan synthase beta chain: MJ8_02150.

Reaction sequence 5:
Step 1: Acetyl-CoA + Oxaloacetate <=> Citrate. Citrate + CoA <=> Acetyl-CoA + H2O + Oxaloacetate (R00351, EC 2.3.3.1). Catalysed by citrate synthase: MJ8_34550, MJ8_59440, MJ8_59450.
Step 2: Citrate <=> cis-Aconitate. Citrate <=> cis-Aconitate + H2O (R01325, EC 4.2.1.3). Catalysed by aconitate hydratase A / 2-methylisocitrate dehydratase: MJ8_62830.
Step 3: cis-Aconitate <=> Isocitrate. Isocitrate <=> cis-Aconitate + H2O (R01900, EC 4.2.1.3). Catalysed by aconitate hydratase A / 2-methylisocitrate dehydratase: MJ8_62830.
Step 4: Isocitrate <=> Glyoxylate. Isocitrate <=> Succinate + Glyoxylate (R00479, EC 4.1.3.1). Catalysed by isocitrate/methylisocitrate lyase: MJ8_11710.
Step 5: Acetyl-CoA + Glyoxylate <=> (S)-Malate. (S)-Malate + CoA <=> Acetyl-CoA + H2O + Glyoxylate (R00472, EC 2.3.3.9). Catalysed by malate synthase: MJ8_01020.
Step 6: (S)-Malate <=> Oxaloacetate. (S)-Malate + NAD+ <=> Oxaloacetate + NADH + H+ (R00342, EC 1.1.1.37). Catalysed by malate dehydrogenase: MJ8_62610.

Reaction sequence 6:
Step 1: L-Aspartate <=> 4-Phospho-L-aspartate. ATP + L-Aspartate <=> ADP + 4-Phospho-L-aspartate (R00480, EC 2.7.2.4). Catalysed by aspartate kinase: MJ8_56540.
Step 2: 4-Phospho-L-aspartate <=> L-Aspartate 4-semialdehyde. L-Aspartate 4-semialdehyde + Orthophosphate + NADP+ <=> 4-Phospho-L-aspartate + NADPH + H+ (R02291, EC 1.2.1.11). Catalysed by aspartate-semialdehyde dehydrogenase: MJ8_63190.
Step 3: L-Aspartate 4-semialdehyde <=> L-Homoserine. L-Homoserine + NAD+ <=> L-Aspartate 4-semialdehyde + NADH + H+ (R01773, EC 1.1.1.3). Catalysed by homoserine dehydrogenase: MJ8_38420. Alternatively: L-Homoserine + NADP+ <=> L-Aspartate 4-semialdehyde + NADPH + H+ (R01775, EC 1.1.1.3). Catalysed by homoserine dehydrogenase: MJ8_38420.
Step 4: L-Homoserine <=> O-Phospho-L-homoserine. ATP + L-Homoserine <=> ADP + O-Phospho-L-homoserine (R01771, EC 2.7.1.39). Catalysed by homoserine kinase type II: MJ8_19610.
Step 5: O-Phospho-L-homoserine <=> L-Threonine. O-Phospho-L-homoserine + H2O <=> L-Threonine + Orthophosphate (R01466, EC 4.2.3.1). Catalysed by threonine synthase: MJ8_19700, MJ8_48440.

Reaction sequence 7:
Step 1: L-Valine <=> 3-Methyl-2-oxobutanoic acid. Reaction R01214 (MJ8_10170, MJ8_20620, MJ8_50280), as in step 5 of reaction sequence 1.
Step 2: 3-Methyl-2-oxobutanoic acid <=> 2-Dehydropantoate. 5,10-Methylenetetrahydrofolate + 3-Methyl-2-oxobutanoic acid + H2O <=> Tetrahydrofolate + 2-Dehydropantoate (R01226, EC 2.1.2.11). Catalysed by 3-methyl-2-oxobutanoate hydroxymethyltransferase: MJ8_15270, MJ8_31990, MJ8_43900.
Step 3: 2-Dehydropantoate <=> (R)-Pantoate. (R)-Pantoate + NADP+ <=> 2-Dehydropantoate + NADPH + H+ (R02472, EC 1.1.1.169). Catalysed by 2-dehydropantoate 2-reductase: MJ8_01460, MJ8_01930, MJ8_18600.
Step 4: New starting compound: L-Aspartate <=> beta-Alanine. L-Aspartate <=> beta-Alanine + CO2 (R00489, EC 4.1.1.11). Catalysed by aspartate 1-decarboxylase: MJ8_15170.
Step 5: (R)-Pantoate + beta-Alanine <=> Pantothenate. ATP + (R)-Pantoate + beta-Alanine <=> AMP + Diphosphate + Pantothenate (R02473, EC 6.3.2.1). Catalysed by pantoate--beta-alanine ligase: MJ8_15280, MJ8_31980.

Reaction sequence 8:
Step 1: 3-Methyl-2-oxobutanoic acid + Acetyl-CoA <=> alpha-Isopropylmalate. alpha-Isopropylmalate + CoA <=> Acetyl-CoA + 3-Methyl-2-oxobutanoic acid + H2O (R01213, EC 2.3.3.13). Catalysed by 2-isopropylmalate synthase: MJ8_21760, MJ8_51320.
Step 2: alpha-Isopropylmalate <=> (2R,3S)-3-Isopropylmalate. alpha-Isopropylmalate <=> 2-Isopropylmaleate + H2O (R03968, EC 4.2.1.33). Catalysed by 3-isopropylmalate/(R)-2-methylmalate dehydratase large subunit: MJ8_62390; 3-isopropylmalate/(R)-2-methylmalate dehydratase small subunit: MJ8_63270. Then: (2R,3S)-3-Isopropylmalate <=> 2-Isopropylmaleate + H2O (R04001, EC 4.2.1.33). Catalysed by 3-isopropylmalate/(R)-2-methylmalate dehydratase large subunit: MJ8_62390; 3-isopropylmalate/(R)-2-methylmalate dehydratase small subunit: MJ8_63270.
Step 3: (2R,3S)-3-Isopropylmalate => 4-Methyl-2-oxopentanoate. (2R,3S)-3-Isopropylmalate + NAD+ <=> (2S)-2-Isopropyl-3-oxosuccinate + NADH + H+ (R04426, EC 1.1.1.85). Catalysed by 3-isopropylmalate dehydrogenase: MJ8_44640, MJ8_63220. Then: 4-Methyl-2-oxopentanoate + CO2 <=> (2S)-2-Isopropyl-3-oxosuccinate (R01652). Non-enzymatic.

Reaction sequence 9:
Step 1: D-Glucose 1-phosphate <=> dTDP-glucose. dTTP + D-Glucose 1-phosphate <=> Diphosphate + dTDP-glucose (R02328, EC 2.7.7.24). Catalysed by glucose-1-phosphate thymidylyltransferase: MJ8_16640, MJ8_20000.
Step 2: dTDP-glucose <=> dTDP-4-oxo-6-deoxy-D-glucose. dTDP-glucose <=> dTDP-4-oxo-6-deoxy-D-glucose + H2O (R06513, EC 4.2.1.46). Catalysed by dTDP-glucose 4,6-dehydratase: MJ8_20020, MJ8_40680.
Step 3: dTDP-4-oxo-6-deoxy-D-glucose <=> dTDP-4-dehydro-beta-L-rhamnose (R06514, EC 5.1.3.13). Catalysed by dTDP-4-dehydrorhamnose 3,5-epimerase: MJ8_20010, MJ8_31260.
Step 4: dTDP-4-dehydro-beta-L-rhamnose <=> dTDP-L-rhamnose. dTDP-L-rhamnose + NADP+ <=> dTDP-4-dehydro-beta-L-rhamnose + NADPH + H+ (R02777, EC 1.1.1.133). Catalysed by dTDP-4-dehydrorhamnose reductase: MJ8_20030.

Reaction sequence 10:
Step 1: L-Serine <=> O-Acetyl-L-serine. L-Serine + Acetyl-CoA <=> O-Acetyl-L-serine + CoA (R00586, EC 2.3.1.30). Catalysed by serine O-acetyltransferase: MJ8_37230.
Step 2: O-Acetyl-L-serine + Hydrogen sulfide <=> L-Cysteine. O-Acetyl-L-serine + Hydrogen sulfide <=> L-Cysteine + Acetate (R00897, EC 2.5.1.47). Catalysed by cysteine synthase: MJ8_00530, MJ8_09170, MJ8_33170, MJ8_50930.

Reaction sequence 11 (genes listed for only part of it):
Step 1: L-Glutamate <=> L-Glutamyl-tRNA(Glu). tRNA(Glu) + L-Glutamate + ATP <=> L-Glutamyl-tRNA(Glu) + Diphosphate + AMP (R05578, EC 6.1.1.17). Catalysed by glutamyl-tRNA synthetase: MJ8_34540, MJ8_36060.
Step 2: L-Glutamyl-tRNA(Glu) <=> (S)-4-Amino-5-oxopentanoate. Reaction R04109. No gene is listed for this step.
Step 3: (S)-4-Amino-5-oxopentanoate <=> 5-Aminolevulinate. 5-Aminolevulinate <=> (S)-4-Amino-5-oxopentanoate (R02272, EC 5.4.3.8). Catalysed by glutamate-1-semialdehyde 2,1-aminomutase: MJ8_04470, MJ8_10950, MJ8_24950, MJ8_45590.
Step 4: 5-Aminolevulinate <=> Porphobilinogen. 2 5-Aminolevulinate <=> Porphobilinogen + 2 H2O (R00036, EC 4.2.1.24). Catalysed by porphobilinogen synthase: MJ8_30930.
Step 5: Porphobilinogen <=> Hydroxymethylbilane. 4 Porphobilinogen + H2O <=> Hydroxymethylbilane + 4 Ammonia (R00084, EC 2.5.1.61). Catalysed by hydroxymethylbilane synthase: MJ8_62070.
Step 6: Hydroxymethylbilane <=> Uroporphyrinogen III. Hydroxymethylbilane <=> Uroporphyrinogen III + H2O (R03165, EC 4.2.1.75). Catalysed by uroporphyrinogen-III synthase: MJ8_62060.
Step 7: Uroporphyrinogen III <=> Coproporphyrinogen III. Uroporphyrinogen III <=> Coproporphyrinogen III + 4 CO2 (R03197, EC 4.1.1.37). Catalysed by uroporphyrinogen decarboxylase: MJ8_63840.
Step 8: Coproporphyrinogen III <=> Protoporphyrinogen IX. Coproporphyrinogen III + Oxygen <=> Protoporphyrinogen IX + 2 CO2 + 2 H2O (R03220, EC 1.3.3.3). Catalysed by coproporphyrinogen III oxidase: MJ8_50730. Alternatively: Coproporphyrinogen III + 2 S-Adenosyl-L-methionine <=> Protoporphyrinogen IX + 2 CO2 + 2 L-Methionine + 2 5'-Deoxyadenosine (R06895, EC 1.3.98.3). Catalysed by oxygen-independent coproporphyrinogen III oxidase: MJ8_15130, MJ8_15360, MJ8_46340.
Step 9: Protoporphyrinogen IX => Protoporphyrin. Protoporphyrinogen IX + 3 Acceptor <=> Protoporphyrin + 3 Reduced acceptor (R12605, EC 1.3.99.-). Catalysed by protoporphyrinogen IX oxidase: MJ8_63830.
Step 10: Protoporphyrin <=> Heme. Protoporphyrin + Fe2+ <=> Heme + 2 H+ (R00310, EC 4.98.1.1). Catalysed by protoporphyrin/coproporphyrin ferrochelatase: MJ8_53200.

Reaction sequence 12 (genes listed for only part of it):
Step 1: D-Ribulose 1,5-bisphosphate <=> 2-Phosphoglycolate + 3-Phospho-D-glycerate. Reaction R03140. No gene is listed for this step.
Step 2: 2-Phosphoglycolate <=> Glycolate. 2-Phosphoglycolate + H2O <=> Glycolate + Orthophosphate (R01334, EC 3.1.3.18). Catalysed by phosphoglycolate phosphatase: MJ8_07220, MJ8_33960.
Step 3: Glycolate + Oxygen <=> Glyoxylate + Hydrogen peroxide (R00475, EC 1.1.3.15). Catalysed by glycolate dehydrogenase FAD-linked subunit: MJ8_12480; glycolate dehydrogenase FAD-binding subunit: MJ8_12490; glycolate dehydrogenase iron-sulfur subunit: MJ8_12500.
Step 4: Hydrogen peroxide <=> Oxygen. 2 Hydrogen peroxide <=> Oxygen + 2 H2O (R00009, EC 1.11.1.6). Catalysed by catalase: MJ8_17010.
Step 5: From the product of step 3: Glyoxylate + L-Glutamate <=> 2-Oxoglutarate + Glycine. Glycine + 2-Oxoglutarate <=> Glyoxylate + L-Glutamate (R00372, EC 2.6.1.44). Catalysed by alanine-glyoxylate transaminase / serine-glyoxylate transaminase / serine-pyruvate transaminase: MJ8_41060.
  Alternative to step 5: Glyoxylate => Glycine. L-Alanine + Glyoxylate <=> Pyruvate + Glycine (R00369, EC 2.6.1.44). Catalysed by alanine-glyoxylate transaminase / serine-glyoxylate transaminase / serine-pyruvate transaminase: MJ8_41060.
Step 6: Glycine <=> L-Serine. 5,10-Methylenetetrahydrofolate + Glycine + H2O <=> Tetrahydrofolate + L-Serine (R00945, EC 2.1.2.1). Catalysed by glycine hydroxymethyltransferase: MJ8_15030, MJ8_31090.
Step 7: L-Serine + Glyoxylate <=> Hydroxypyruvate + Glycine (R00588, EC 2.6.1.45). Catalysed by alanine-glyoxylate transaminase / serine-glyoxylate transaminase / serine-pyruvate transaminase: MJ8_41060.
Step 8: Hydroxypyruvate <=> D-Glycerate. D-Glycerate + NAD+ <=> Hydroxypyruvate + NADH + H+ (R01388, EC 1.1.1.26, 1.1.1.81). Catalysed by glyoxylate reductase: MJ8_08360; glyoxylate/hydroxypyruvate reductase: MJ8_07710. Alternatively: D-Glycerate + NADP+ <=> Hydroxypyruvate + NADPH + H+ (R01392, EC 1.1.1.79, 1.1.1.81). Catalysed by glyoxylate/hydroxypyruvate reductase: MJ8_07710.
Step 9: D-Glycerate <=> 3-Phospho-D-glycerate. Reaction R01514. No gene is listed for this step.
Step 10: From the product of step 7: Glycine <=> Ammonia. Glycine + Tetrahydrofolate + NAD+ <=> 5,10-Methylenetetrahydrofolate + Ammonia + CO2 + NADH + H+ (R01221, EC 1.4.1.27). Catalysed by glycine cleavage system P protein (glycine dehydrogenase): MJ8_38090; dihydrolipoyl dehydrogenase: MJ8_33400, MJ8_62510, MJ8_63710; glycine cleavage system T protein (aminomethyltransferase): MJ8_38070; glycine cleavage system H protein: MJ8_38080.

Reaction sequence 13 (genes listed for only part of it):
Step 1: GTP <=> 2,5-Diamino-6-(5-phospho-D-ribosylamino)pyrimidin-4(3H)-one. GTP + 4 H2O <=> Formate + 2,5-Diamino-6-(5-phospho-D-ribosylamino)pyrimidin-4(3H)-one + 2 Orthophosphate (R00425, EC 3.5.4.25). Catalysed by 3,4-dihydroxy 2-butanone 4-phosphate synthase / GTP cyclohydrolase II: MJ8_19320.
Step 2: 2,5-Diamino-6-(5-phospho-D-ribosylamino)pyrimidin-4(3H)-one <=> 5-Amino-6-(5'-phosphoribosylamino)uracil. 2,5-Diamino-6-(5-phospho-D-ribosylamino)pyrimidin-4(3H)-one + H2O <=> 5-Amino-6-(5'-phosphoribosylamino)uracil + Ammonia (R03459, EC 3.5.4.26). Catalysed by diaminohydroxyphosphoribosylaminopyrimidine deaminase / 5-amino-6-(5-phosphoribosylamino)uracil reductase: MJ8_31120.
Step 3: 5-Amino-6-(5'-phosphoribosylamino)uracil <=> 5-Amino-6-(5'-phospho-D-ribitylamino)uracil. 5-Amino-6-(5'-phospho-D-ribitylamino)uracil + NADP+ <=> 5-Amino-6-(5'-phosphoribosylamino)uracil + NADPH + H+ (R03458, EC 1.1.1.193). Catalysed by diaminohydroxyphosphoribosylaminopyrimidine deaminase / 5-amino-6-(5-phosphoribosylamino)uracil reductase: MJ8_31120.
Step 4: 5-Amino-6-(5'-phospho-D-ribitylamino)uracil <=> 5-Amino-6-(1-D-ribitylamino)uracil. Reaction R07280. No gene is listed for this step.
Step 5: New starting compound: D-Ribulose 5-phosphate <=> L-3,4-Dihydroxybutan-2-one 4-phosphate. D-Ribulose 5-phosphate <=> L-3,4-Dihydroxybutan-2-one 4-phosphate + Formate (R07281, EC 4.1.99.12). Catalysed by 3,4-dihydroxy 2-butanone 4-phosphate synthase / GTP cyclohydrolase II: MJ8_19320.
Step 6: 5-Amino-6-(1-D-ribitylamino)uracil + L-3,4-Dihydroxybutan-2-one 4-phosphate <=> 6,7-Dimethyl-8-(D-ribityl)lumazine. 5-Amino-6-(1-D-ribitylamino)uracil + L-3,4-Dihydroxybutan-2-one 4-phosphate <=> 6,7-Dimethyl-8-(D-ribityl)lumazine + 2 H2O + Orthophosphate (R04457, EC 2.5.1.78). Catalysed by 6,7-dimethyl-8-ribityllumazine synthase: MJ8_17860, MJ8_31150.
Step 7: 6,7-Dimethyl-8-(D-ribityl)lumazine <=> Riboflavin. 2 6,7-Dimethyl-8-(D-ribityl)lumazine <=> Riboflavin + 5-Amino-6-(1-D-ribitylamino)uracil (R00066, EC 2.5.1.9). Catalysed by riboflavin synthase: MJ8_31130.
Step 8: Riboflavin <=> FMN. ATP + Riboflavin <=> ADP + FMN (R00549, EC 2.7.1.26). Catalysed by riboflavin kinase / FMN adenylyltransferase: MJ8_27760.
Step 9: FMN <=> FAD. ATP + FMN <=> Diphosphate + FAD (R00161, EC 2.7.7.2). Catalysed by riboflavin kinase / FMN adenylyltransferase: MJ8_27760.

Reaction sequence 14 (genes listed for only part of it):
Step 1: L-Aspartate <=> 4-Phospho-L-aspartate. Reaction R00480 (MJ8_56540), as in step 1 of reaction sequence 6.
Step 2: 4-Phospho-L-aspartate <=> L-Aspartate 4-semialdehyde. Reaction R02291 (MJ8_63190), as in step 2 of reaction sequence 6.
Step 3: L-Aspartate 4-semialdehyde <=> (2S,4S)-4-Hydroxy-2,3,4,5-tetrahydrodipicolinate. L-Aspartate 4-semialdehyde + Pyruvate <=> (2S,4S)-4-Hydroxy-2,3,4,5-tetrahydrodipicolinate + H2O (R10147, EC 4.3.3.7). Catalysed by 4-hydroxy-tetrahydrodipicolinate synthase: MJ8_14610, MJ8_21290, MJ8_39240.
Step 4: (2S,4S)-4-Hydroxy-2,3,4,5-tetrahydrodipicolinate <=> 2,3,4,5-Tetrahydrodipicolinate. 2,3,4,5-Tetrahydrodipicolinate + NAD+ + H2O <=> (2S,4S)-4-Hydroxy-2,3,4,5-tetrahydrodipicolinate + NADH + H+ (R04198, EC 1.17.1.8). Catalysed by 4-hydroxy-tetrahydrodipicolinate reductase: MJ8_00340, MJ8_23140. Alternatively: 2,3,4,5-Tetrahydrodipicolinate + NADP+ + H2O <=> (2S,4S)-4-Hydroxy-2,3,4,5-tetrahydrodipicolinate + NADPH + H+ (R04199, EC 1.17.1.8). Catalysed by 4-hydroxy-tetrahydrodipicolinate reductase: MJ8_00340, MJ8_23140.
Step 5: 2,3,4,5-Tetrahydrodipicolinate <=> LL-2,6-Diaminoheptanedioate. Reaction R07613. No gene is listed for this step.
Step 6: LL-2,6-Diaminoheptanedioate <=> meso-2,6-Diaminoheptanedioate (R02735, EC 5.1.1.7). Catalysed by diaminopimelate epimerase: MJ8_62680.
Step 7: meso-2,6-Diaminoheptanedioate <=> L-Lysine. meso-2,6-Diaminoheptanedioate <=> L-Lysine + CO2 (R00451, EC 4.1.1.20). Catalysed by diaminopimelate decarboxylase: MJ8_57150.

Reaction sequence 15 (genes listed for only part of it):
Step 1: D-Glyceraldehyde 3-phosphate + Pyruvate <=> 1-Deoxy-D-xylulose 5-phosphate. Pyruvate + D-Glyceraldehyde 3-phosphate <=> 1-Deoxy-D-xylulose 5-phosphate + CO2 (R05636, EC 2.2.1.7). Catalysed by 1-deoxy-D-xylulose-5-phosphate synthase: MJ8_19420.
Step 2: 1-Deoxy-D-xylulose 5-phosphate <=> 2-C-Methyl-D-erythritol 4-phosphate. Reaction R05688. No gene is listed for this step.
Step 3: 2-C-Methyl-D-erythritol 4-phosphate <=> 4-(Cytidine 5'-diphospho)-2-C-methyl-D-erythritol. 2-C-Methyl-D-erythritol 4-phosphate + CTP <=> 4-(Cytidine 5'-diphospho)-2-C-methyl-D-erythritol + Diphosphate (R05633, EC 2.7.7.60). Catalysed by 2-C-methyl-D-erythritol 4-phosphate cytidylyltransferase / 2-C-methyl-D-erythritol 2,4-cyclodiphosphate synthase: MJ8_33450.
Step 4: 4-(Cytidine 5'-diphospho)-2-C-methyl-D-erythritol <=> 2-Phospho-4-(cytidine 5'-diphospho)-2-C-methyl-D-erythritol. 4-(Cytidine 5'-diphospho)-2-C-methyl-D-erythritol + ATP <=> 2-Phospho-4-(cytidine 5'-diphospho)-2-C-methyl-D-erythritol + ADP (R05634, EC 2.7.1.148). Catalysed by 4-diphosphocytidyl-2-C-methyl-D-erythritol kinase: MJ8_18890.
Step 5: 2-Phospho-4-(cytidine 5'-diphospho)-2-C-methyl-D-erythritol <=> 2-C-Methyl-D-erythritol 2,4-cyclodiphosphate. 2-Phospho-4-(cytidine 5'-diphospho)-2-C-methyl-D-erythritol <=> 2-C-Methyl-D-erythritol 2,4-cyclodiphosphate + CMP (R05637, EC 4.6.1.12). Catalysed by 2-C-methyl-D-erythritol 4-phosphate cytidylyltransferase / 2-C-methyl-D-erythritol 2,4-cyclodiphosphate synthase: MJ8_33450.
Step 6: 2-C-Methyl-D-erythritol 2,4-cyclodiphosphate <=> 1-Hydroxy-2-methyl-2-butenyl 4-diphosphate. 2-C-Methyl-D-erythritol 2,4-cyclodiphosphate + 2 Reduced ferredoxin <=> 1-Hydroxy-2-methyl-2-butenyl 4-diphosphate + H2O + 2 Oxidized ferredoxin (R08689, EC 1.17.7.1). Catalysed by (E)-4-hydroxy-3-methylbut-2-enyl-diphosphate synthase: MJ8_59210. Alternatively: 1-Hydroxy-2-methyl-2-butenyl 4-diphosphate + H2O + Oxidized flavodoxin <=> 2-C-Methyl-D-erythritol 2,4-cyclodiphosphate + Reduced flavodoxin (R10859, EC 1.17.7.3). Catalysed by (E)-4-hydroxy-3-methylbut-2-enyl-diphosphate synthase: MJ8_59210.
Step 7: 1-Hydroxy-2-methyl-2-butenyl 4-diphosphate <=> Isopentenyl diphosphate. 1-Hydroxy-2-methyl-2-butenyl 4-diphosphate + 2 Reduced ferredoxin + 2 H+ <=> Isopentenyl diphosphate + 2 Oxidized ferredoxin + H2O (R05884, EC 1.17.7.4). Catalysed by 4-hydroxy-3-methylbut-2-en-1-yl diphosphate reductase: MJ8_19600.
Step 8: Isopentenyl diphosphate <=> Dimethylallyl diphosphate. Reaction R01123. No gene is listed for this step.

This pathway is Biosynthesis of secondary metabolites - Mesorhizobium sp. J8.
KEGG pathway mesj01110
Class: Pathway map
